AGORA2 Escherichia coli PA14: Pyruvate metabolism
Organism: Escherichia coli PA14
24 reactions and 34 genes.

- Acetaldehyde + CoA + NAD+ <-> Acetyl-CoA + H+ + NADH in the cytosol. acetaldehyde dehydrogenase (acetylating) (EC 1.2.1.10), encoded by ECPA14_RS09965 or ECPA14_RS18645.
- Acetyl-CoA + Carboxybiotin-carboxyl-carrier protein -> Holocarboxylase (biotin covalent bound to Lys residue of apoC) + Malonyl-CoA in the cytosol. Acetyl-CoA:carbon-dioxide ligase (ADP-forming) (EC 6.4.1.2), encoded by ECPA14_RS01870 and ECPA14_RS17680.
- Acetyl-CoA + CO2 + Reduced ferredoxin <-> CoA + Oxidized ferredoxin + H+ + Pyruvate in the cytosol. Pyruvate-flavodoxin oxidoreductase (EC 1.2.7.-) (EC 1.2.7.1), encoded by ECPA14_RS11305.
- D-lactate + NAD+ <-> H+ + NADH + Pyruvate in the cytosol. D-Lactate Dehydrogenase (EC 1.1.1.28), encoded by ECPA14_RS16730 or ECPA14_RS11320.
- CoA + Pyruvate -> Acetyl-CoA + Formate in the cytosol. pyruvate formate lyase (EC 2.3.1.54), encoded by (ECPA14_RS26990 or ECPA14_RS22185) or (ECPA14_RS06245 or ECPA14_RS05810 or ECPA14_RS26995).
- Acetyl-CoA + phosphate <-> Acetyl phosphate + CoA in the cytosol. phosphotransacetylase (EC 2.3.1.8), encoded by ECPA14_RS17585.
- Acetate + ATP <-> Acetyl phosphate + ADP in the cytosol. acetate kinase (EC 2.7.2.1), encoded by ECPA14_RS22190 or ECPA14_RS17580.
- Acetyl phosphate + H2O -> Acetate + H+ + phosphate in the cytosol. acylphosphatase (2) (EC 3.6.1.7), encoded by ECPA14_RS06590.
- Formate + H+ -> CO2 + Hydrogen in the cytosol. Formate-hydrogen lyase (EC 1.2.1.2, 1.12.1.2), no gene assigned.
- H2O + Pyruvate + Ubiquinone-8 -> Acetate + CO2 + Ubiquinol-8 in the cytosol. pyruvate oxidase (EC 1.2.2.2), encoded by ECPA14_RS06100.
- CO2 + NADH + Succinyl-CoA -> 2-Oxoglutarate + CoA + NAD+ in the cytosol. 2-Oxogluterate synthase (EC 1.2.4.2, 1.8.1.4, 2.3.1.61), encoded by ECPA14_RS04925 or ECPA14_RS04930.
- D-Glyceraldehyde + H+ + NADH <-> Glycerol + NAD+ in the cytosol. alcohol dehydrogenase (glycerol) (EC 1.1.1.1), encoded by ECPA14_RS24750 or ECPA14_RS02950 or ECPA14_RS28630 or ECPA14_RS11760 or ECPA14_RS09965.
- H2O + (S)-lactaldehyde + NAD+ -> 2 H+ + L-lactate + NADH in the cytosol. Lactaldehyde Dehydrogenase (EC 1.2.1.22), encoded by ECPA14_RS24740 or ECPA14_RS11415.
- 2 Ferricytochrome c + L-lactate -> 2 Ferrocytochrome C + 2 H+ + Pyruvate in the cytosol. L-Lactate dehydrogenase, irreversible, encoded by ECPA14_RS24840.
- L-lactate + Ubiquinone-8 -> Pyruvate + Ubiquinol-8 in the cytosol. L-Lactate dehydrogenase (ubiquinone) (EC 1.1.2.3), encoded by ECPA14_RS24840.
- L-lactate + Menaquinone 8 -> Menaquinol 8 + Pyruvate in the cytosol. L-Lactate dehydrogenase (menaquinone) (EC 1.1.2.3), encoded by ECPA14_RS24840.
- L-malate + NADP+ -> CO2 + NADPH + Pyruvate in the cytosol. Malic Enzyme (NADP) (EC 1.1.1.40), encoded by ECPA14_RS18685.
- H+ + Oxaloacetate + phosphate <-> CO2 + H2O + Phosphoenolpyruvate in the cytosol. phosphoenolpyruvate carboxylase, reversible (EC 4.1.1.31), encoded by ECPA14_RS27015.
- glycerone + Phosphoenolpyruvate -> Dihydroxyacetone phosphate + Pyruvate in the cytosol. Dihydroxyacetone phosphotransferase (EC 2.7.1.121), encoded by ECPA14_RS09750 or ECPA14_RS09750 or ECPA14_RS09750 or ECPA14_RS09755 or ECPA14_RS09750 or ECPA14_RS09760.
- Dihydroxyacetone phosphate -> methylglyoxal + phosphate in the cytosol. Methylglyoxal Synthase (EC 4.2.3.3), encoded by ECPA14_RS06560.
- Reduced glutathione + methylglyoxal -> (R)-S-lactoylglutathionate(1-) in the cytosol. Lactoylglutathione Lyase (EC 4.4.1.5), encoded by ECPA14_RS13145.
- H2O + (R)-S-lactoylglutathionate(1-) -> Reduced glutathione + H+ + D-lactate in the cytosol. Hydroxyacylglutathione Hydrolase (EC 3.1.2.6), encoded by ECPA14_RS02020.
- 2 Ferricytochrome c + D-lactate -> 2 Ferrocytochrome C + 2 H+ + Pyruvate in the cytosol. D-Lactate dehydrogenase irreversible (EC 1.1.2.4, 1.1.2.5), encoded by ECPA14_RS11320 or ECPA14_RS16730.
- D-lactate + Ubiquinone-8 -> Pyruvate + Ubiquinol-8 in the cytosol. D-lactate dehydrogenase (EC 1.1.2.4), encoded by ECPA14_RS11320 or ECPA14_RS16730.